Cardiolipin Biosynthesis CL(10:0/12:0/i-21:0/23:0) (SMP0176943, PW178635)

Organism: Homo sapiens
Category: Metabolic

Description:
Cardiolipin (CL) is an important component of the inner mitochondrial membrane where it constitutes about 20% of the total lipid composition. It is essential for the optimal function of numerous enzymes that are involved in mitochondrial energy metabolism (Wikipedia). Cardiolipin biosynthesis occurs mainly in the mitochondria, but there also exists an alternative synthesis route for CDP-diacylglycerol that takes place in the endoplasmic reticulum. This second route may supplement this pathway. All membrane-localized enzymes are coloured dark green in the image. First, dihydroxyacetone phosphate (or glycerone phosphate) from glycolysis is used by the cytosolic enzyme glycerol-3-phosphate dehydrogenase [NAD(+)] to synthesize sn-glycerol 3-phosphate. Second, the mitochondrial outer membrane enzyme glycerol-3-phosphate acyltransferase esterifies an acyl-group to the sn-1 position of sn-glycerol 3-phosphate to form 1-acyl-sn-glycerol 3-phosphate (lysophosphatidic acid or LPA). Third, the enzyme 1-acyl-sn-glycerol-3-phosphate acyltransferase converts LPA into phosphatidic acid (PA or 1,2-diacyl-sn-glycerol 3-phosphate) by esterifying an acyl-group to the sn-2 position of the glycerol backbone. PA is then transferred to the inner mitochondrial membrane to continue cardiolipin synthesis. Fourth, magnesium-dependent phosphatidate cytidylyltransferase catalyzes the conversion of PA into CDP-diacylglycerol. Fifth, CDP-diacylglycerol--glycerol-3-phosphate 3-phosphatidyltransferase synthesizes phosphatidylglycerophosphate (PGP). Sixth, phosphatidylglycerophosphatase and protein-tyrosine phosphatase dephosphorylates PGP to form phosphatidylglycerol (PG). Last, cardiolipin synthase catalyzes the synthesis of cardiolipin by transferring a phosphatidyl group from a second CDP-diacylglycerol to PG. It requires a divalent metal cation cofactor.

References:
PMID 16678169, PMID 21173190, PMID 22409430, PMID 18238778, PMID 16460752, PMID 24549054, PMID 7772607, PMID 14702039, PMID 17974005